halo_metacyc_kegg (Halo-GEM): nicotine biosynthesis
Organism: an organism that the file does not name
3 reactions and 3 genes.

1. L-aspartate oxidase (L-ASPARTATE-OXID-RXN), EC 1.4.3.16
   L-aspartate + oxygen => hydrogen peroxide + 2-iminosuccinate + H+  (system)
   Genes: TD01GL001260

2. quinolinate synthase (QUINOLINATE-SYNTHA-RXN), EC 2.5.1.72
   glycerone phosphate + 2-iminosuccinate => phosphate + quinolinate + 2 H2O  (system)
   Genes: TD01GL003092

3. quinolinate phosphoribosyltransferase (decarboxylating);nicotinate-nucleotide pyrophosphorylase;quinolinate phosphoribosyl transferase (decarboxylating) (QUINOPRIBOTRANS-RXN), EC 2.4.2.19
   2 H+ + 5-phospho-alpha-D-ribose 1-diphosphate + quinolinate => CO2 + beta-nicotinate D-ribonucleotide + diphosphate  (system)
   Genes: TD01GL003065

Genes: TD01GL003065, TD01GL003092, TD01GL001260